Transport, extracellular in Enterococcus faecalis B2593 (part 1 of 2)
Subsystem of AGORA2 Enterococcus faecalis B2593, a genome-scale metabolic model of Enterococcus faecalis B2593, version 2.01. It holds 174 reactions and 181 genes.

- 1,5-Diaminopentane [cytosol] -> 1,5-Diaminopentane [extracellular space]. 1,5-Diaminopentane (cadaverine) export, no gene assigned.
- 2-Oxobutanoate [extracellular space] + H+ [extracellular space] <-> 2-Oxobutanoate [cytosol] + H+ [cytosol]. 2-Oxobutanoate transport via proton symport, reversible, no gene assigned.
- 4-Aminobenzoate [extracellular space] + H+ [extracellular space] -> 4-Aminobenzoate [cytosol] + H+ [cytosol]. 4-aminobenzoic acid transport via proton symport, no gene assigned.
- 5-Fluorouracil [extracellular space] <-> 5-Fluorouracil [cytosol]. 5-Fluorouracil transport via Faciliated Diffusion, no gene assigned.
- Acetaldehyde [extracellular space] <-> Acetaldehyde [cytosol]. Acetaldehyde Reversible Transport, no gene assigned. MetaNetX MNXR95212.
- N-acetyl-D-glucosamine [extracellular space] + H+ [extracellular space] -> N-acetyl-D-glucosamine [cytosol] + H+ [cytosol]. N-acetylglucosamine transport via proton symport irreversible, no gene assigned.
- N-acetyl-D-glucosamine [extracellular space] + Phosphoenolpyruvate [cytosol] -> N-acetyl-D-glucosamine 6-phosphate(2-) [cytosol] + Pyruvate [cytosol]. N-Acetyl-D-glucosamine transport via PEP:Pyr PTS (EC 2.7.1.69), encoded by SA5_RS09420 and unknown gene and (SA5_RS13375 or SA5_RS08585 or SA5_RS08590) and (SA5_RS08590 or SA5_RS08585 or SA5_RS13375). MetaNetX MNXR81468.
- H+ [extracellular space] + Pyruvate [extracellular space] <-> H+ [cytosol] + Pyruvate [cytosol]. Transport of Pyruvate Reversible via Proton Symport, no gene assigned.
- (R)-Acetoin [extracellular space] <-> (R)-Acetoin [cytosol]. R acetoin diffusion, no gene assigned.
- Acetate [extracellular space] <-> Acetate [cytosol]. acetate transporter, no gene assigned.
- Adenine [extracellular space] + H+ [extracellular space] -> Adenine [cytosol] + H+ [cytosol]. adenine transport in via proton symport, no gene assigned.
- Adenosine [extracellular space] + H+ [extracellular space] <-> Adenosine [cytosol] + H+ [cytosol]. Adenosine Transport Cnt3, no gene assigned. MetaNetX MNXR491.
- Adenosylcobalamin [extracellular space] + ATP [cytosol] + H2O [cytosol] -> Adenosylcobalamin [cytosol] + ADP [cytosol] + H+ [cytosol] + phosphate [cytosol]. Adenosylcobalamin transport via ABC system, encoded by 1157360.3.1920_56.peg. MetaNetX MNXR79875.
- L-alanyl-L-aspartate [extracellular space] + ATP [cytosol] + H2O [cytosol] -> ADP [cytosol] + L-alanyl-L-aspartate [cytosol] + H+ [cytosol] + phosphate [cytosol]. L-alanyl-L-aspartate transport via ABC system, encoded by (SA5_RS10350 or SA5_RS05005) or (SA5_RS04995 or SA5_RS10340) or (SA5_RS10345 or SA5_RS05010) or (SA5_RS06365 or SA5_RS13365 or SA5_RS18685 or SA5_RS14675 or SA5_RS04990 or SA5_RS04870 or SA5_RS10325 or SA5_RS20395 or SA5_RS09870 or SA5_RS20555 or SA5_RS11165 or SA5_RS04680). MetaNetX MNXR66728.
- L-alanyl-L-glutamine [extracellular space] + ATP [cytosol] + H2O [cytosol] -> ADP [cytosol] + L-alanyl-L-glutamine [cytosol] + H+ [cytosol] + phosphate [cytosol]. L-alanyl-L-glutamine transport via ABC system, encoded by (SA5_RS05005 or SA5_RS10350) or (SA5_RS10340 or SA5_RS04995) or (SA5_RS10345 or SA5_RS05010) or (SA5_RS11165 or SA5_RS20555 or SA5_RS04680 or SA5_RS09870 or SA5_RS20395 or SA5_RS10325 or SA5_RS04870 or SA5_RS04990 or SA5_RS14675 or SA5_RS18685 or SA5_RS13365 or SA5_RS06365). MetaNetX MNXR66733.
- L-alanyl-L-glutamate [extracellular space] + ATP [cytosol] + H2O [cytosol] -> ADP [cytosol] + L-alanyl-L-glutamate [cytosol] + H+ [cytosol] + phosphate [cytosol]. L-alanyl-L-glutamate transport via ABC system, encoded by (SA5_RS05005 or SA5_RS10350) or (SA5_RS04995 or SA5_RS10340) or (SA5_RS10345 or SA5_RS05010) or (SA5_RS10325 or SA5_RS04870 or SA5_RS20555 or SA5_RS11165 or SA5_RS04680 or SA5_RS20395 or SA5_RS09870 or SA5_RS06365 or SA5_RS13365 or SA5_RS14675 or SA5_RS04990 or SA5_RS18685). MetaNetX MNXR27782.
- L-alanylglycine [extracellular space] + ATP [cytosol] + H2O [cytosol] -> ADP [cytosol] + L-alanylglycine [cytosol] + H+ [cytosol] + phosphate [cytosol]. L-alanylglycine transport via ABC system, encoded by (SA5_RS05005 or SA5_RS10350) or (SA5_RS04995 or SA5_RS10340) or (SA5_RS10345 or SA5_RS05010) or (SA5_RS04870 or SA5_RS10325 or SA5_RS20395 or SA5_RS09870 or SA5_RS20555 or SA5_RS11165 or SA5_RS04680 or SA5_RS06365 or SA5_RS13365 or SA5_RS18685 or SA5_RS14675 or SA5_RS04990). MetaNetX MNXR66734.
- L-alanyl-L-histidine [extracellular space] + ATP [cytosol] + H2O [cytosol] -> ADP [cytosol] + L-alanyl-L-histidine [cytosol] + H+ [cytosol] + phosphate [cytosol]. L-alanyl-L-histidine transport via ABC system, encoded by (SA5_RS10350 or SA5_RS05005) or (SA5_RS04995 or SA5_RS10340) or (SA5_RS10345 or SA5_RS05010) or (SA5_RS09870 or SA5_RS20395 or SA5_RS11165 or SA5_RS20555 or SA5_RS04680 or SA5_RS04870 or SA5_RS10325 or SA5_RS18685 or SA5_RS04990 or SA5_RS14675 or SA5_RS13365 or SA5_RS06365). MetaNetX MNXR66735.
- L-alanyl-L-leucine [extracellular space] + ATP [cytosol] + H2O [cytosol] -> ADP [cytosol] + L-alanyl-L-leucine [cytosol] + H+ [cytosol] + phosphate [cytosol]. L-alanyl-L-leucine transport via ABC system, encoded by (SA5_RS10350 or SA5_RS05005) or (SA5_RS10340 or SA5_RS04995) or (SA5_RS05010 or SA5_RS10345) or (SA5_RS20555 or SA5_RS04680 or SA5_RS11165 or SA5_RS09870 or SA5_RS20395 or SA5_RS10325 or SA5_RS04870 or SA5_RS04990 or SA5_RS14675 or SA5_RS18685 or SA5_RS13365 or SA5_RS06365). MetaNetX MNXR66736.
- L-alanine [extracellular space] <-> L-alanine [cytosol]. Transport of Alanine via Pat4, encoded by 1157360.3.1409.peg.
- L-alanyl-L-threonine [extracellular space] + ATP [cytosol] + H2O [cytosol] -> ADP [cytosol] + L-alanyl-L-threonine [cytosol] + H+ [cytosol] + phosphate [cytosol]. L-alanyl-L-threonine transport via ABC system, encoded by (SA5_RS05005 or SA5_RS10350) or (SA5_RS10340 or SA5_RS04995) or (SA5_RS10345 or SA5_RS05010) or (SA5_RS13365 or SA5_RS06365 or SA5_RS04990 or SA5_RS14675 or SA5_RS18685 or SA5_RS10325 or SA5_RS04870 or SA5_RS11165 or SA5_RS20555 or SA5_RS04680 or SA5_RS09870 or SA5_RS20395). MetaNetX MNXR79909.
- Allantoin [extracellular space] + H+ [extracellular space] <-> Allantoin [cytosol] + H+ [cytosol]. Allatoin transport in via proton symport, encoded by SA5_RS05755 or SA5_RS04480. MetaNetX MNXR81660.
- Arbutin [extracellular space] + Phosphoenolpyruvate [cytosol] -> Arbutin 6-phosphate [cytosol] + Pyruvate [cytosol]. arbutin transport via PEP:Pyr PTS, encoded by unknown gene and (SA5_RS13805 or SA5_RS07275 or SA5_RS18105) and (SA5_RS07275 or SA5_RS13805 or SA5_RS18105) and (SA5_RS07275 or SA5_RS13805 or SA5_RS18105) and SA5_RS09420. MetaNetX MNXR27756.
- L-arabinose [extracellular space] + ATP [cytosol] + H2O [cytosol] -> ADP [cytosol] + L-arabinose [cytosol] + H+ [cytosol] + phosphate [cytosol]. L-arabinose transport via ABC system (EC 3.6.3.17), encoded by (SA5_RS16740 and SA5_RS16735 and SA5_RS16745) or SA5_RS10480. MetaNetX MNXR774.
- L-arginine [extracellular space] + ATP [cytosol] + H2O [cytosol] -> ADP [cytosol] + L-arginine [cytosol] + H+ [cytosol] + phosphate [cytosol]. L-arginine transport via ABC system (EC 3.6.3.21), encoded by 1157360.3.1208_30.peg or 1157360.3.582_30.peg. MetaNetX MNXR785.
- L-arginine [extracellular space] + Ornithine [cytosol] <-> L-arginine [cytosol] + Ornithine [extracellular space]. Y+Lat2 Utilized Transport, encoded by 1157360.3.492.peg. MetaNetX MNXR30738.
- L-arginine [extracellular space] + H+ [extracellular space] -> L-arginine [cytosol] + H+ [cytosol]. L arginine transport in via proton symport, no gene assigned. MetaNetX MNXR786.
- Arsenobetaine [extracellular space] + ATP [cytosol] + H2O [cytosol] -> ADP [cytosol] + Arsenobetaine [cytosol] + H+ [cytosol] + phosphate [cytosol]. arsenobetaine transport in via ABC system, encoded by SA5_RS18295 and SA5_RS18300 and SA5_RS18300. MetaNetX MNXR79898.
- L-asparagine [extracellular space] + H+ [extracellular space] <-> L-asparagine [cytosol] + H+ [cytosol]. L-asparagine reversible transport via proton symport, no gene assigned. MetaNetX MNXR849.
- L-aspartate [extracellular space] + H+ [extracellular space] <-> L-aspartate [cytosol] + H+ [cytosol]. L-aspartate reversible transport via proton symport, no gene assigned. MetaNetX MNXR873.
- calcium(2+) [extracellular space] + H+ [cytosol] -> calcium(2+) [cytosol] + H+ [extracellular space]. Calcium transport via proton antiport, irreversible, no gene assigned. MetaNetX MNXR1036.
- ATP [cytosol] + Cob(I)alamin [extracellular space] + H2O [cytosol] -> ADP [cytosol] + Cob(I)alamin [cytosol] + H+ [cytosol] + phosphate [cytosol]. Cob(1)alamin transport via ABC system (EC 3.6.3.33), encoded by SA5_RS13960 and SA5_RS13955 and SA5_RS13950 and unknown gene. MetaNetX MNXR81871.
- ATP [cytosol] + Cob(II)alamin [extracellular space] + H2O [cytosol] -> ADP [cytosol] + Cob(II)alamin [cytosol] + H+ [cytosol] + phosphate [cytosol]. Cob(II)alamin transport via ABC system, encoded by SA5_RS13950 and SA5_RS13955 and SA5_RS13960. MetaNetX MNXR79901.
- ATP [cytosol] + Cadmium [cytosol] + H2O [cytosol] -> ADP [cytosol] + Cadmium [extracellular space] + H+ [cytosol] + phosphate [cytosol]. cadmium transport out via ABC system (EC 3.6.3.3, 3.6.3.46), encoded by SA5_RS12820 or SA5_RS09645 or SA5_RS10170 or SA5_RS18225. MetaNetX MNXR19981.
- cellobiose [extracellular space] + Phosphoenolpyruvate [cytosol] -> 6-Phospho-beta-D-glucosyl-(1,4)-D-glucose [cytosol] + Pyruvate [cytosol]. cellobiose transport via PEPPyr PTS, encoded by (SA5_RS10865 and (SA5_RS10840 or SA5_RS09995 or SA5_RS11645 or SA5_RS07380 or SA5_RS13435 or SA5_RS16910 or SA5_RS10870 or SA5_RS14950)) or (SA5_RS10835 or SA5_RS14570 or SA5_RS10860 or SA5_RS11640). MetaNetX MNXR66727.
- ATP [cytosol] + L-cysteinylglycine [extracellular space] + H2O [cytosol] -> ADP [cytosol] + L-cysteinylglycine [cytosol] + H+ [cytosol] + phosphate [cytosol]. L-cysteinylglycine transport via ABC system, encoded by (SA5_RS05005 or SA5_RS10350) or (SA5_RS10340 or SA5_RS04995) or (SA5_RS10345 or SA5_RS05010) or (SA5_RS13365 or SA5_RS06365 or SA5_RS18685 or SA5_RS04990 or SA5_RS14675 or SA5_RS04870 or SA5_RS10325 or SA5_RS09870 or SA5_RS20395 or SA5_RS11165 or SA5_RS20555 or SA5_RS04680). MetaNetX MNXR1130.
- ATP [cytosol] + Choline [extracellular space] + H2O [cytosol] -> ADP [cytosol] + Choline [cytosol] + H+ [cytosol] + phosphate [cytosol]. choline transport via ABC system, encoded by SA5_RS10135 and SA5_RS10130 and SA5_RS10120 and SA5_RS10125. MetaNetX MNXR1145.
- ATP [cytosol] + Choline sulfate [extracellular space] + H2O [cytosol] -> ADP [cytosol] + Choline sulfate [cytosol] + H+ [cytosol] + phosphate [cytosol]. Choline ABC transport, encoded by SA5_RS10135 and SA5_RS10120 and SA5_RS10130 and SA5_RS10125. MetaNetX MNXR1157.
- Citrate [extracellular space] + H+ [extracellular space] -> Citrate [cytosol] + H+ [cytosol]. citrate transport in via proton symport, no gene assigned.
- CO2 [extracellular space] <-> CO2 [cytosol]. CO2 Transporter via Diffusion, no gene assigned. MetaNetX MNXR96810.
- Co2+ [cytosol] <-> Co2+ [extracellular space]. cobalt transport in/out via permease (no H+), encoded by SA5_RS10710. MetaNetX MNXR82021.
- ATP [cytosol] + L-Carnitine [extracellular space] + H2O [cytosol] -> ADP [cytosol] + L-Carnitine [cytosol] + H+ [cytosol] + phosphate [cytosol]. L-carnitine transport via ABC system, encoded by SA5_RS10130 and SA5_RS10120 and SA5_RS10125 and SA5_RS10135. MetaNetX MNXR93923.
- cytosine [extracellular space] + H+ [extracellular space] -> cytosine [cytosol] + H+ [cytosol]. cytosine transport in via proton symport, encoded by SA5_RS05755.
- ATP [cytosol] + crotonobetaine [extracellular space] + H2O [cytosol] -> ADP [cytosol] + crotonobetaine [cytosol] + H+ [cytosol] + phosphate [cytosol]. Crotono-betaine ABC transport, encoded by SA5_RS18300 and SA5_RS18295 and SA5_RS18300. MetaNetX MNXR1315.
- L-cysteine [extracellular space] + H+ [extracellular space] <-> L-cysteine [cytosol] + H+ [cytosol]. L-cysteine reversible transport via proton symport, no gene assigned.
- ATP [cytosol] + Gemcitabine [extracellular space] + H2O [cytosol] -> ADP [cytosol] + Gemcitabine [cytosol] + H+ [cytosol] + phosphate [cytosol]. Gemcitabine (2,2-difluorodeoxycytidine) Purine nucleoside ABC transporter, encoded by 1157360.3.519_22.peg or 1157360.3.520_22.peg or 1157360.3.521_23.peg or 1157360.3.522_24.peg or 1157360.3.523_25.peg.
- 2,2-Difluorodeoxyuridine [cytosol] -> 2,2-Difluorodeoxyuridine [extracellular space]. 2,2-Difluorodeoxyuridine export, encoded by 1157360.3.519_22.peg or 1157360.3.520_22.peg or 1157360.3.521_23.peg or 1157360.3.522_24.peg or 1157360.3.523_25.peg.
- L-dopa [extracellular space] + Dopamine [cytosol] <-> L-dopa [cytosol] + Dopamine [extracellular space]. L-Dopa/Dopamine antiport, encoded by 1157360.3.961.peg.
- L-dopa [extracellular space] + Dopamine [cytosol] + H+ [cytosol] + Sodium [extracellular space] <-> L-dopa [cytosol] + Dopamine [extracellular space] + H+ [extracellular space] + Sodium [cytosol]. L-Dopa/Dopamine antiport via Na+ and proton, encoded by 1157360.3.962.peg.
- ATP [cytosol] + 2-deoxy-D-ribose [extracellular space] + H2O [cytosol] -> ADP [cytosol] + 2-deoxy-D-ribose [cytosol] + H+ [cytosol] + phosphate [cytosol]. Deoxyribose transport via ABC system, encoded by unknown genes and SA5_RS04295 and unknown gene. MetaNetX MNXR53371.
- Ethanolamine [extracellular space] + H+ [extracellular space] -> Ethanolamine [cytosol] + H+ [cytosol]. Ethanolamine transport in via proton symport, encoded by SA5_RS13860. MetaNetX MNXR1925.
- Ethanol [extracellular space] + H+ [extracellular space] <-> Ethanol [cytosol] + H+ [cytosol]. ethanol reversible transport via proton symport, no gene assigned.
- 5-Fluorocytosine [extracellular space] <-> 5-Fluorocytosine [cytosol]. 5-fluorocytosine transport via Faciliated Diffusion, no gene assigned.
- ATP [cytosol] + Fe2+ [extracellular space] + H2O [cytosol] -> ADP [cytosol] + Fe2+ [cytosol] + H+ [cytosol] + phosphate [cytosol]. iron (II) transport via ABC system, encoded by SA5_RS08260. MetaNetX MNXR2211.
- ATP [cytosol] + Fe3+ [extracellular space] + H2O [cytosol] -> ADP [cytosol] + Fe3+ [cytosol] + H+ [cytosol] + phosphate [cytosol]. iron (III) transport via ABC system (EC 3.6.3.30), no gene assigned. MetaNetX MNXR2227.
- ATP [cytosol] + Ferrichrome [extracellular space] + H2O [cytosol] -> ADP [cytosol] + Ferrichrome [cytosol] + H+ [cytosol] + phosphate [cytosol]. Ferrichrome transport via ABC module, encoded by (SA5_RS04875 and (SA5_RS04890 or SA5_RS04885) and SA5_RS04880) or unknown genes and SA5_RS06765). MetaNetX MNXR2233.
- ATP [cytosol] + Folate [cytosol] + H2O [cytosol] -> ADP [cytosol] + Folate [extracellular space] + H+ [cytosol] + phosphate [cytosol]. Folate Transport by ABCa11, encoded by 1157360.3.1253_25.peg.
- Folate [cytosol] -> Folate [extracellular space]. Folate secretion, no gene assigned.
- Formate [extracellular space] + H+ [extracellular space] <-> Formate [cytosol] + H+ [cytosol]. formate transport in via proton symport, encoded by SA5_RS04815 or SA5_RS12750. MetaNetX MNXR2278.
- D-Fructose [extracellular space] + Phosphoenolpyruvate [cytosol] -> D-Fructose 1-phosphate [cytosol] + Pyruvate [cytosol]. D-fructose transport via PEP:Pyr PTS, encoded by SA5_RS09450 and SA5_RS09420 and SA5_RS09450 and SA5_RS09450 and unknown gene. MetaNetX MNXR82881.
- D-Fructose [extracellular space] <-> D-Fructose [cytosol]. Transport of D-Fructose via Uniport, no gene assigned. MetaNetX MNXR99663.
- galactitol [extracellular space] + Phosphoenolpyruvate [cytosol] -> Galactitol 1-phosphate [cytosol] + Pyruvate [cytosol]. Galactitol transport via PEP:Pyr PTS, encoded by unknown genes and SA5_RS09420 and unknown genes. MetaNetX MNXR2532.
- ATP [cytosol] + D-Galactose [extracellular space] + H2O [cytosol] -> ADP [cytosol] + D-Galactose [cytosol] + H+ [cytosol] + phosphate [cytosol]. D-galactose transport via ABC system (EC 3.6.3.17), no gene assigned. MetaNetX MNXR50923.
- D-Galactose [extracellular space] <-> D-Galactose [cytosol]. Galactose Transport (Uniport), no gene assigned. MetaNetX MNXR100025.
- D-Glucosamine [extracellular space] + Phosphoenolpyruvate [cytosol] -> D-Glucosamine 6-phosphate [cytosol] + Pyruvate [cytosol]. D-glucosamine transport via PEP:Pyr PTS, encoded by SA5_RS09420 and unknown gene. MetaNetX MNXR2545.
- ATP [cytosol] + gamma-butyrobetaine [extracellular space] + H2O [cytosol] -> ADP [cytosol] + gamma-butyrobetaine [cytosol] + H+ [cytosol] + phosphate [cytosol]. gbbtn[c] ABC transport, encoded by SA5_RS18300 and SA5_RS18300 and SA5_RS18295. MetaNetX MNXR93926.
- D-gluconate [extracellular space] + H+ [extracellular space] <-> D-gluconate [cytosol] + H+ [cytosol]. D-gluconate transport via proton symport, reversible, no gene assigned. MetaNetX MNXR2667.
- ATP [cytosol] + D-glucose [extracellular space] + H2O [cytosol] -> ADP [cytosol] + D-glucose [cytosol] + H+ [cytosol] + phosphate [cytosol]. D-glucose transport via ABC system (EC 3.6.3.17), encoded by (SA5_RS16745 and SA5_RS16735 and SA5_RS16740) or SA5_RS10480. MetaNetX MNXR93922.
- D-glucose [extracellular space] + Phosphoenolpyruvate [cytosol] -> D-Glucose 6-phosphate [cytosol] + Pyruvate [cytosol]. D-glucose transport via PEP:Pyr PTS, encoded by unknown genes and SA5_RS17515) or (SA5_RS17515 and unknown gene and SA5_RS09420 and unknown genes or ((SA5_RS10575 or SA5_RS06200) and (SA5_RS10575 or SA5_RS06200)). MetaNetX MNXR93928.
- ATP [cytosol] + L-glutamine [extracellular space] + H2O [cytosol] -> ADP [cytosol] + L-glutamine [cytosol] + H+ [cytosol] + phosphate [cytosol]. L-glutamine transport via ABC system (EC 3.6.3.21), encoded by 1157360.3.1954_24.peg. MetaNetX MNXR2704.
- L-glutamate [extracellular space] + H+ [extracellular space] <-> L-glutamate [cytosol] + H+ [cytosol]. L-glutamate transport via proton symport, reversible, encoded by SA5_RS07835. MetaNetX MNXR31615.
- ATP [cytosol] + Glycyl-L-asparagine [extracellular space] + H2O [cytosol] -> ADP [cytosol] + Glycyl-L-asparagine [cytosol] + H+ [cytosol] + phosphate [cytosol]. Glycyl-L-asparagine transport via ABC system, encoded by (SA5_RS05005 or SA5_RS10350) or (SA5_RS10340 or SA5_RS04995) or (SA5_RS05010 or SA5_RS10345) or (SA5_RS04870 or SA5_RS10325 or SA5_RS20395 or SA5_RS09870 or SA5_RS20555 or SA5_RS11165 or SA5_RS04680 or SA5_RS06365 or SA5_RS13365 or SA5_RS18685 or SA5_RS14675 or SA5_RS04990). MetaNetX MNXR66738.
- ATP [cytosol] + Glycyl-L-aspartate [extracellular space] + H2O [cytosol] -> ADP [cytosol] + Glycyl-L-aspartate [cytosol] + H+ [cytosol] + phosphate [cytosol]. Glycyl-L-aspartate transport via ABC system, encoded by (SA5_RS05005 or SA5_RS10350) or (SA5_RS10340 or SA5_RS04995) or (SA5_RS05010 or SA5_RS10345) or (SA5_RS04990 or SA5_RS14675 or SA5_RS18685 or SA5_RS13365 or SA5_RS06365 or SA5_RS04680 or SA5_RS20555 or SA5_RS11165 or SA5_RS09870 or SA5_RS20395 or SA5_RS10325 or SA5_RS04870). MetaNetX MNXR66732.
- ATP [cytosol] + glycine betaine [extracellular space] + H2O [cytosol] -> ADP [cytosol] + glycine betaine [cytosol] + H+ [cytosol] + phosphate [cytosol]. Glycine betaine transport via ABC system, encoded by (SA5_RS18300 and SA5_RS18295 and SA5_RS18300) or SA5_RS09240 or SA5_RS09245 or SA5_RS18295. MetaNetX MNXR2744.
- ATP [cytosol] + Gly-Cys [extracellular space] + H2O [cytosol] -> ADP [cytosol] + Gly-Cys [cytosol] + H+ [cytosol] + phosphate [cytosol]. Gly-Cys ABC transporter, encoded by (SA5_RS05005 or SA5_RS10350) or (SA5_RS10340 or SA5_RS04995) or (SA5_RS05010 or SA5_RS10345) or (SA5_RS13365 or SA5_RS06365 or SA5_RS18685 or SA5_RS04990 or SA5_RS14675 or SA5_RS04870 or SA5_RS10325 or SA5_RS09870 or SA5_RS20395 or SA5_RS20555 or SA5_RS11165 or SA5_RS04680). MetaNetX MNXR29608.
- Glycerol [cytosol] <-> Glycerol [extracellular space]. Glycerol Transport via Channel, encoded by SA5_RS15305 or SA5_RS14840. MetaNetX MNXR100343.
- ATP [cytosol] + Glycyl-L-glutamine [extracellular space] + H2O [cytosol] -> ADP [cytosol] + Glycyl-L-glutamine [cytosol] + H+ [cytosol] + phosphate [cytosol]. Glycyl-L-glutamine transport via ABC system, encoded by (SA5_RS10350 or SA5_RS05005) or (SA5_RS10340 or SA5_RS04995) or (SA5_RS10345 or SA5_RS05010) or (SA5_RS06365 or SA5_RS13365 or SA5_RS14675 or SA5_RS04990 or SA5_RS18685 or SA5_RS10325 or SA5_RS04870 or SA5_RS11165 or SA5_RS20555 or SA5_RS04680 or SA5_RS20395 or SA5_RS09870). MetaNetX MNXR66739.
- ATP [cytosol] + Glycyl-L-glutamate [extracellular space] + H2O [cytosol] -> ADP [cytosol] + Glycyl-L-glutamate [cytosol] + H+ [cytosol] + phosphate [cytosol]. Glycyl-L-glutamate transport via ABC system, encoded by (SA5_RS10350 or SA5_RS05005) or (SA5_RS10340 or SA5_RS04995) or (SA5_RS10345 or SA5_RS05010) or (SA5_RS06365 or SA5_RS13365 or SA5_RS18685 or SA5_RS14675 or SA5_RS04990 or SA5_RS04870 or SA5_RS10325 or SA5_RS20395 or SA5_RS09870 or SA5_RS20555 or SA5_RS11165 or SA5_RS04680). MetaNetX MNXR66729.
- Glycylleucine [extracellular space] + H+ [extracellular space] -> Glycylleucine [cytosol] + H+ [cytosol]. Transport of Glycylleucine by the Apical Pept1 Amino Acid Transporters, encoded by (SA5_RS05005 or SA5_RS10350) or (SA5_RS04995 or SA5_RS10340) or (SA5_RS05010 or SA5_RS10345) or (SA5_RS14675 or SA5_RS04990 or SA5_RS18685 or SA5_RS06365 or SA5_RS13365 or SA5_RS20555 or SA5_RS04680 or SA5_RS11165 or SA5_RS20395 or SA5_RS09870 or SA5_RS10325 or SA5_RS04870). MetaNetX MNXR100350.
- ATP [cytosol] + Glycyl-L-methionine [extracellular space] + H2O [cytosol] -> ADP [cytosol] + Glycyl-L-methionine [cytosol] + H+ [cytosol] + phosphate [cytosol]. Glycyl-L-methionine transport via ABC system, encoded by (SA5_RS05005 or SA5_RS10350) or (SA5_RS10340 or SA5_RS04995) or (SA5_RS10345 or SA5_RS05010) or (SA5_RS13365 or SA5_RS06365 or SA5_RS04990 or SA5_RS14675 or SA5_RS18685 or SA5_RS10325 or SA5_RS04870 or SA5_RS11165 or SA5_RS20555 or SA5_RS04680 or SA5_RS09870 or SA5_RS20395). MetaNetX MNXR66730.